SRR9220600.asm1 (Gibbons-Lab/2021_microbiome_course_data): Amino Acid Metabolism
Organism: an organism or community that the file does not name
44 reactions and 20 genes.
The model file names no subsystems; reactions are grouped by the subsystem or pathway that their identifiers have in BiGG, VMH, KEGG or MetaCyc, so a group may be only a fragment of its pathway.

1. 2 methylbutanal dehydrogenase acid forming (2MBALDH)
   2 methylbutyraldehyde + H2O + NAD+ <=> 2 methyl butanoic acid + 2 H+ + NADH  (cytosol)

2. Acetolactate synthase (ACLS_b), EC 2.2.1.6
   (S)-2-Acetolactate + Thiamine diphosphate <=> Hydroxy ethyl Thiamin diphosphate + Pyruvate  (cytosol)
   Genes: k141_78_4

3. O3-Acetyl-L-serine acetate-lyase (adding hydrogen sulfide) (ACSERHS)
   O-Acetyl-L-serine + Reduced thioredoxin + Thiosulfate => Acetate + L-Cysteine + Sulfite + Oxidized thioredoxin + H+  (cytosol)
   Genes: k141_63_11

4. Aspartate transaminase (ASPTA4)
   2-Oxoglutarate + L-Cysteine => L-Glutamate + Mercaptopyruvate  (cytosol)
   Genes: k141_68_497

5. Aminopeptidase (AMPEP5)
   Ala L glu L + H2O <=> L-Alanine + L-Glutamate  (cytosol)
   Genes: k141_68_589

6. L-alanine dehydrogenase (ALAD_L), EC 1.4.1.1
   L-Alanine + H2O + NAD+ => H+ + NADH + Ammonium + Pyruvate  (cytosol)
   Genes: k141_59_187

7. Aminopeptidase (AMPEP12)
   Ala-Gln + H2O <=> L-Alanine + L-Glutamine  (cytosol)
   Genes: k141_68_589

8. Aminopeptidase (AMPEP13)
   Ala L asp L + H2O <=> L-Alanine + L-Aspartate  (cytosol)
   Genes: k141_68_589

9. Aminopeptidase (AMPEP14)
   H2O + H+ + Met L ala L C8H16N2O3S <=> L-Alanine + L-Methionine  (cytosol)
   Genes: k141_68_589

10. Aminopeptidase (AMPEP2)
   Ala-L-Thr-L + H2O <=> L-Alanine + L-Threonine  (cytosol)
   Genes: k141_68_589

11. Aminopeptidase (AMPEP4)
   L-alanylglycine + H2O <=> L-Alanine + Glycine  (cytosol)
   Genes: k141_68_589

12. Aminopeptidase (AMPEP6)
   Ala-Leu + H2O <=> L-Alanine + L-Leucine  (cytosol)
   Genes: k141_68_589

13. Aminopeptidase (AMPEP7)
   Ala-His + H2O <=> L-Alanine + L-Histidine  (cytosol)
   Genes: k141_68_589

14. Gly-Leu aminopeptidase (GLYLEUAP)
   Gly-Leu + H2O <=> Glycine + L-Leucine + H+  (cytosol)
   Genes: k141_68_589

15. Aminopeptidase (AMPEP1)
   Gly asn L + H2O <=> L-Asparagine + Glycine  (cytosol)
   Genes: k141_68_589

16. Aminopeptidase (AMPEP10)
   Gly asp L + H2O <=> L-Aspartate + Glycine  (cytosol)
   Genes: k141_68_589

17. Aminopeptidase (AMPEP3)
   Gly-Gln + H2O <=> L-Glutamine + Glycine  (cytosol)
   Genes: k141_68_589

18. Carbamoyl-phosphate synthase (glutamine-hydrolysing) (CBPS_1)
   2 ATP + L-Glutamine + H2O + Bicarbonate => 2 ADP + Carbamoyl phosphate + L-Glutamate + 2 H+ + Phosphate  (cytosol)
   Genes: k141_66_87 and k141_66_88

19. Ornithine carbamoyltransferase (OCBT_2)
   Carbamoyl phosphate + Ornithine <=> L-Citrulline + H+ + Phosphate  (cytosol)
   Genes: k141_85_44

20. Aminopeptidase (AMPEP8)
   Gly glu L + H2O <=> L-Glutamate + Glycine  (cytosol)
   Genes: k141_68_589

21. Aminopeptidase (AMPEP9)
   Gly-Met + H2O <=> Glycine + L-Methionine  (cytosol)
   Genes: k141_68_589

22. Gly-Cys aminopeptidase (GLYCYSAP)
   Gly-Cys + H2O <=> L-Cysteine + Glycine + H+  (cytosol)
   Genes: k141_68_589

23. Gly-Phe aminopeptidase (GLYPHEAP)
   Gly-Phe + H2O <=> Glycine + L-Phenylalanine + H+  (cytosol)
   Genes: k141_68_589

24. Gly-Try aminopeptidase (GLYTYRAP)
   Gly-Tyr + H2O <=> Glycine + L-Tyrosine + H+  (cytosol)
   Genes: k141_68_589

25. Threonine phosphotransferase (STPT2)
   O-Phospho-L-serine + L-Threonine => L-Serine + L-Threonine O-3-phosphate  (cytosol)
   Genes: k141_24_125

26. Aminopeptidase (AMPEP11)
   Gly pro L C7H12N2O3 + H2O => Glycine + H+ + L-Proline  (cytosol)
   Genes: k141_68_589

27. Proline oxidase (L-proline, NADP) (PRO1y), EC 1.5.1.2
   NADP+ + L-Proline => 1-Pyrroline-5-carboxylate + 2 H+ + NADPH  (cytosol)
   Genes: k141_88_12

28. Aminopeptidase (AMPEP15)
   H2O + Proline-histidine-glutamine tripeptide => L-Glutamate + L-Histidine + L-Proline  (cytosol)
   Genes: k141_68_589

29. Aminopeptidase (AMPEP16)
   H2O + Lysine-glutamine-glycine tripeptide => L-Glutamate + Glycine + L-Lysine  (cytosol)
   Genes: k141_68_589

30. Aminopeptidase (AMPEP17)
   Glycine-glycine-glutamine tripeptide + H2O => L-Glutamine + 2 Glycine  (cytosol)
   Genes: k141_68_589

31. Aminopeptidase (AMPEP18)
   H2O + Serine-glutamine-glycine tripeptide => L-Glutamate + Glycine + L-Serine  (cytosol)
   Genes: k141_68_589

32. Aspartate-semialdehyde dehydrogenase (ASAD_1)
   4-Phospho-L-aspartate + NADPH + H+ <=> L-Aspartate 4-semialdehyde + NADP+ + Phosphate  (cytosol)
   Genes: k141_68_526

33. Cystathionine gamma-lyase (CYSGL)
   O-Acetyl-L-serine + L-Homocysteine => Acetate + L-Cystathionine + H+  (cytosol)
   Genes: k141_105_7

34. 3-dehydroquinate synthase (DHQS_2)
   2-Dehydro-3-deoxy-D-arabino-heptonate 7-phosphate => 3-Dehydroquinate + Phosphate  (cytosol)
   Genes: k141_24_135

35. Homocitrate synthase (HCITS)
   Acetyl-CoA + 2-Oxoglutarate + H2O + 2 H+ => CoA + 2 Hydroxybutane 1 2 4 tricarboxylate C7H7O7  (cytosol)
   Genes: k141_66_47

36. L-Histidinol NAD oxidoreductase (LHISO)
   L-Histidinol + NAD+ => H+ + L-Histidinal + NADH  (cytosol)
   Genes: k141_68_245

37. L-Histidinal NAD oxidoreductase (LHIST)
   H2O + L-Histidinal + NAD+ => 2 H+ + L-Histidine + NADH  (cytosol)
   Genes: k141_68_245

38. 5-methyltetrahydropteroyltriglutamate methyltransferase (MHPGLUT2)
   S-Adenosyl-L-homocysteine + H+ + 5 Methyltetrahydropteroyltri L glutamate C25H36N8O12 <=> S-Adenosyl-L-methionine + Tetrahydropteroyltri L glutamate C24H34N8O12  (cytosol)
   Genes: k141_115_20

39. Phosphoribosyl-ATP pyrophosphatase (PRATPP_1)
   H2O + 1-(5-Phosphoribosyl)-ATP => Diphosphate + 1-(5-Phosphoribosyl)-AMP + H+  (cytosol)
   Genes: k141_68_251

40. 3-phosphoshikimate 1-carboxyvinyltransferase (PSCVT_1)
   Phosphoenolpyruvate + Shikimate 5-phosphate <=> 5-O-(1-Carboxyvinyl)-3-phosphoshikimate + Phosphate  (cytosol)
   Genes: k141_88_116

41. 2 oxobutanoyl coa phosphotransacetylation (PTAILE)
   2-Methylbutanoyl-CoA + Phosphate => 2 methylbutanoyl p + CoA  (cytosol)
   Genes: k141_68_504

42. 2 methylbutanoyl p acyl kinase (ACKILE)
   2 methylbutanoyl p + ADP => 2 methyl butanoic acid + ATP  (cytosol)
   Genes: k141_68_503

43. PUTA3, EC 1.2.1.88, 1.5.1.12
   L-Glutamate 5-semialdehyde + H2O + NAD+ => L-Glutamate + 2 H+ + NADH  (cytosol)
   Genes: k141_88_12

44. Phosphoserine:homoserine phosphotransferase (STPT1)
   L-Homoserine + O-Phospho-L-serine => O-Phospho-L-homoserine + L-Serine  (cytosol)
   Genes: k141_24_125

Genes: k141_68_503, k141_78_4, k141_63_11, k141_59_187, k141_68_589, k141_68_526, k141_68_497, k141_66_87, k141_66_88, k141_105_7, k141_24_135, k141_66_47, k141_68_245, k141_115_20, k141_85_44, k141_68_251, k141_88_12, k141_88_116, k141_68_504, k141_24_125